One subsystem of AGORA2 Streptococcus gallolyticus subsp gallolyticus ATCC 43143, a genome-scale metabolic model of Streptococcus gallolyticus subsp gallolyticus ATCC 43143, version 2.01: 3 reactions and 4 genes.

1. Glycoaldehyde:CO2 ligase, EC 4.1.1.40
   CO2 + glycolaldehyde → H+ + 3-hydroxypyruvate  (cytosol)
   Genes: g.3836.peg.2081 or g.3836.peg.2129

2. Glycerate Kinase, EC 2.7.1.165, 2.7.1.31
   ATP + D-glycerate → D-Glycerate 2-phosphate + ADP + H+  (cytosol)
   Genes: g.3836.peg.278

3. Phosphoglycolate Phosphatase, EC 3.1.3.18
   2-phosphonatoglycolate(3-) + H2O → glycolate + phosphate  (cytosol)
   Genes: g.3836.peg.1751

Genes: g.3836.peg.2081, g.3836.peg.2129, g.3836.peg.278, g.3836.peg.1751

Subsystem: Glyoxylate and dicarboxylate metabolism